Amino sugar and nucleotide sugar metabolism in Corynebacterium lipophiloflavum DSM 44291
Subsystem of 525263.3 (emmamglass/ProbioticsAndWomensHealth), a genome-scale metabolic model of Corynebacterium lipophiloflavum DSM 44291. It holds 8 reactions and 6 genes.
The model file names no subsystems; reactions are grouped by the subsystem or pathway that their identifiers have in BiGG, VMH, KEGG or MetaCyc, so a group may be only a fragment of its pathway.
Gene identifiers with a prefix, such as csan:E3227_00415, appear to be sequence matches in KEGG and can belong to other species.

1. RXN-1223, EC 3.13.1.1
   UDP-glucose + Sulfite <=> UDP-6-sulfoquinovose + H2O  (cytosol)
   Genes: csan:E3227_00415

2. Phosphoglucosamine Mutase, EC 5.4.2.10
   D-Glucosamine phosphate <=> D-Glucosamine1-phosphate  (cytosol)
   Genes: csan:E3227_02160

3. Glucosamine-1-Phosphate N-Acetyltransferase, EC 2.3.1.157
   Acetyl-CoA + D-Glucosamine1-phosphate => CoA + H+ + N-Acetyl-D-glucosamine1-phosphate  (cytosol)
   Genes: csan:E3227_00310

4. Udp-N-Acetylglucosamine Diphosphorylase, EC 2.7.7.23
   N-Acetyl-D-glucosamine1-phosphate + UTP <=> PPi + UDP-N-acetylglucosamine  (cytosol)
   Genes: csan:E3227_00310

5. Phosphoenolpyruvate:Udp-N-Acetyl-D-Glucosamine 1-Carboxyvinyl-Transferase, EC 2.5.1.7
   UDP-N-acetylglucosamine + Phosphoenolpyruvate => UDP-N-acetylglucosamine enolpyruvate + Phosphate  (cytosol)
   Genes: csan:E3227_05985

6. UDP-N-acetylmuramate:NADP+ oxidoreductase, EC 1.1.1.158, 1.3.1.98
   NADP + UDP-MurNAc <=> NADPH + H+ + UDP-N-acetylglucosamine enolpyruvate  (cytosol)
   Genes: csan:E3227_02875

7. UDP-N-acetylmuramate:NADP+ oxidoreductase, EC 1.1.1.158, 1.3.1.98
   UDP-MurNAc + NAD <=> NADH + H+ + UDP-N-acetylglucosamine enolpyruvate  (cytosol)
   Genes: csan:E3227_02875

8. chitobiose N-acetylglucosaminohydrolase, EC 3.2.1.52
   Chitobiose + H2O <=> 2 N-Acetyl-beta-D-glucosamine  (cytosol)
   Genes: csan:E3227_04980